biotin-carboxyl carrier protein assembly in [Ruminococcus] lactaris ATCC 29176
Subsystem of Generated by homology with MetaCyc database (JunGeng/Microbiota-D3), a genome-scale metabolic model of [Ruminococcus] lactaris ATCC 29176. It holds 3 reactions and 3 genes.

1. biotin--[acetyl-CoA carboxylase] synthetase;biotin-[acetyl-CoA-carboxylase] ligase, EC 6.3.4.15
   ATP + 3-methylcrotonoyl-CoA-carboxylase-lysine + biotin → AMP + BCCP-biotin-L-lysine + diphosphate + H+  (system)
   Genes: NQ541_RS11760

2. acetyl-CoA carboxyltransferase;acetyl-CoA carboxylase;acetyl-CoA carboxytransferase;acetyl/propionyl-coa carboxylase alpha chain;Biotin carboxylase;acetyl CoA carboxytransferase, EC 2.1.3.15
   acetyl-CoA + a [BCCP dimer]-N6-carboxybiotinyl-L-lysine → malonyl-CoA + a [BCCP dimer]-N6-biotinyl-L-lysine  (system)
   Genes: NQ541_RS01895

3. biotin carboxylase;Biotin carboxylase, EC 6.3.4.14
   ATP + hydrogencarbonate + a [BCCP dimer]-N6-biotinyl-L-lysine → ADP + H+ + phosphate + a [BCCP dimer]-N6-carboxybiotinyl-L-lysine  (system)
   Genes: NQ541_RS01890

Genes: NQ541_RS01895, NQ541_RS01890, NQ541_RS11760